AAA023D18 (celawson87/reverseEcology): Histidine metabolism
Organism: an organism or community that the file does not name
5 reactions and 7 genes.
The model file names no subsystems; reactions are grouped by the subsystem or pathway that their identifiers have in BiGG, VMH, KEGG or MetaCyc, so a group may be only a fragment of its pathway.

reaction | equation | compartment | EC | gene rule | PMID
rxn02160_c: L-Histidinol-phosphate phosphohydrolase | H2O + L-histidinol-phosphate -> Phosphate + H+ + L-Histidinol | cytosol | 3.1.3.15 | AAA023D18_CDS_980 | -
rxn02159_c: L-Histidinol:NAD+ oxidoreductase | NAD + L-Histidinol <-> NADH + H+ + L-Histidinal | cytosol | 1.1.1.23 | AAA023D18_CDS_1004 | -
rxn00863_c: L-Histidinal:NAD+ oxidoreductase | H2O + NAD + L-Histidinal -> NADH + 2 H+ + L-Histidine | cytosol | 1.1.1.23 | AAA023D18_CDS_1004 | -
rxn02853_c: Imidazole acetaldehyde:NAD+ oxidoreductase | H2O + NAD + Imidazole acetaldehyde -> NADH + 2 H+ + 4-Imidazoleacetate | cytosol | 1.2.1.3 | AAA023D18_CDS_1514 or AAA023D18_CDS_1162 or AAA023D18_CDS_1102 or AAA023D18_CDS_1161 | -
rxn03175_c: N-(5'-Phospho-D-ribosylformimino)-5-amino-1- | phosphoribosylformiminoaicar-phosphate <-> phosphoribulosylformimino-AICAR-phosphate | cytosol | 5.3.1.16 | AAA023D18_CDS_981 | -